"'Nostoc azollae' 0708" (bernardnguyen/RetSynth): Peptidoglycan biosynthesis
Organism: 'Nostoc azollae' 0708
7 reactions and 5 genes.
The model file names no subsystems; reactions are grouped by the subsystem or pathway that their identifiers have in BiGG, VMH, KEGG or MetaCyc, so a group may be only a fragment of its pathway.

1. UDP-N-acetylmuramoyl-L-alanyl-D-glutamate:L-lysine gamma-ligase (ADP-forming) (rxn02009_c), EC 6.3.2.7
   ATP + L-Lysine + UDP-N-acetylmuramoyl-L-alanyl-D-glutamate <-> ADP + Phosphate + H+ + UDP-N-acetylmuramoyl-L-alanyl-D-glutamyl-L-lysine  (cytosol)
   Genes: 551115_._6_._peg_._3540

2. Undecaprenyl-diphosphate phosphohydrolase (rxn03901_c), EC 3.6.1.27
   H2O + Bactoprenyl diphosphate -> Phosphate + 2 H+ + Undecaprenylphosphate  (cytosol)
   Genes: 551115_._6_._peg_._623

3. UDPMurAc(oyl-L-Ala-D-gamma-Glu-L-Lys-D-Ala-D-Ala):undecaprenyl-phosphate phospho-N-acetylmuramoyl-pentapeptide-transferase (rxn03903_c), EC 2.7.8.13
   Undecaprenylphosphate + UDPMurAc(oyl-L-Ala-D-gamma-Glu-L-Lys-D-Ala-D-Ala) <-> UMP + MurAc(oyl-L-Ala-D-gamma-Glu-L-Lys-D-Ala-D-Ala)-diphospho- undecaprenol  (cytosol)
   Genes: 551115_._6_._peg_._946

4. UDP-N-acetylmuramoyl-L-alanyl-gamma-D-glutamyl-meso-2,6-diaminopimeloyl-D-alanyl-D-alanine:undecaprenyl-phosphate phospho-N-acetylmuramoyl-pentapeptide-transferase (rxn03904_c), EC 2.7.8.13
   Undecaprenylphosphate + UDP-N-acetylmuramoyl-L-alanyl-D-glutamyl-6-carboxy-L-lysyl-D-alanyl- D-alanine <-> UMP + Undecaprenyl-diphospho-N-acetylmuramoyl-L-alanyl-D-glutamyl-meso-2-6-diaminopimeloyl-D-alanyl-D-alanine  (cytosol)
   Genes: 551115_._6_._peg_._946

5. UDP-N-acetyl-D-glucosamine:undecaprenyl-diphospho-N-acetylmuramoyl-L-alanyl-gamma-D-glutamyl-meso-2,6-diaminopimeloyl-D-alanyl-D-alanine 4-beta-N-acetylglucosaminlytransferase (rxn03408_c), EC 2.4.1.227
   UDP-N-acetylglucosamine + Undecaprenyl-diphospho-N-acetylmuramoyl-L-alanyl-D-glutamyl-meso-2-6-diaminopimeloyl-D-alanyl-D-alanine <-> UDP + Undecaprenyl-diphospho-N-acetylmuramoyl--N-acetylglucosamine-L-ala-D-glu-meso-2-6-diaminopimeloyl-D-ala-D-ala  (cytosol)
   Genes: 551115_._6_._peg_._4715

6. UDP-N-acetyl-D-glucosamine:N-acetyl-alpha-D-muramyl(oyl-L-Ala-gamma-D-Glu-L-Lys-D-Ala-D-Ala)-diphosphoundecaprenol 4-beta-N-acetylglucosaminlytransferase (rxn03933_c), EC 2.4.1.227
   UDP-N-acetylglucosamine + MurAc(oyl-L-Ala-D-gamma-Glu-L-Lys-D-Ala-D-Ala)-diphospho- undecaprenol <-> UDP + Undecaprenyl-diphospho-N-acetylmuramoyl-(N-acetylglucosamine)-L-alanyl-gamma-D-glutamyl-L-lysyl-D-alanyl-D-alanine  (cytosol)
   Genes: 551115_._6_._peg_._4715

7. Undecaprenyl-diphospho-N-acetylmuramoyl-(N-acetylglucosamine)-L-alanyl-gamma-D-glutamyl-L-lysyl-D-alanyl-D-alanine:ammonia ligase (ADP-forming) (rxn03407_c), EC 6.3.5.-
   ATP + NH3 + Undecaprenyl-diphospho-N-acetylmuramoyl-(N-acetylglucosamine)-L-alanyl-gamma-D-glutamyl-L-lysyl-D-alanyl-D-alanine -> ADP + Phosphate + H+ + Undecaprenyl-diphospho-N-acetylmuramoyl-(N-acetylglucosamine)-L-alanyl-D-isoglutaminyl-L-lysyl-D-alanyl-D-alanine  (cytosol)
   Genes: 551115_._6_._peg_._4863

Genes: 551115_._6_._peg_._4715, 551115_._6_._peg_._946, 551115_._6_._peg_._3540, 551115_._6_._peg_._4863, 551115_._6_._peg_._623